One carbon pool by folate in an organism or community that the file does not name
Subsystem of SRR9219941.asm1 (Gibbons-Lab/2021_microbiome_course_data), a genome-scale metabolic model of an organism or community that the file does not name. It holds 3 reactions and 5 genes.
The model file names no subsystems; reactions are grouped by the subsystem or pathway that their identifiers have in BiGG, VMH, KEGG or MetaCyc, so a group may be only a fragment of its pathway.

- 7,8-Dihydrofolate + H+ + Nicotinamide adenine dinucleotide - reduced → Nicotinamide adenine dinucleotide + 5,6,7,8-Tetrahydrofolate in the cytosol. Dihydrofolate reductase (NAD+) (EC 1.5.1.3), encoded by k141_172_115 or k141_254_28.
- S Aminomethyldihydrolipoylprotein CH6NS2X + 5,6,7,8-Tetrahydrofolate → Dihydrolipolprotein H2S2X + 5,10-Methylenetetrahydrofolate + Ammonium in the cytosol. Glycine cleavage complex (EC 2.1.2.10), encoded by k141_92_42 or (k141_92_41 and k141_92_42).
- N1-(5-Phospho-D-ribosyl)glycinamide + H2O + 5,10-Methenyltetrahydrofolate → N2-Formyl-N1-(5-phospho-D-ribosyl)glycinamide + 2 H+ + 5,6,7,8-Tetrahydrofolate in the cytosol. FGFT_1, encoded by k141_39_96.

Genes: k141_172_115, k141_254_28, k141_39_96, k141_92_42, k141_92_41